Fructose and mannose metabolism in Streptococcus agalactiae PR06
Subsystem of AGORA2 Streptococcus agalactiae PR06, a genome-scale metabolic model of Streptococcus agalactiae PR06, version 2.01. It holds 16 reactions and 28 genes.

1. ATP:erythritol 4-phosphotransferase
   ATP + Erythritol ⇌ ADP + D-Erythritol 4-phosphate  (cytosol)
   Genes: glpK or G423_RS0110520

2. Fucokinase, EC 2.7.1.52
   ATP + L-fucose → ADP + L-Fucose 1-phosphate + H+  (cytosol)
   Genes: G423_RS0107650 or WP_000640758.1

3. Mannose-6-Phosphate Isomerase, EC 5.3.1.8
   D-Mannose 6-phosphate ⇌ D-Fructose 6-phosphate  (cytosol)
   Genes: WP_001294263.1 or G423_RS0103305 or G423_RS0103135

4. ADP:D-fructose-6-phosphate 1-phosphotransferase
   ADP + D-Fructose 6-phosphate ⇌ AMP + D-Fructose 1,6-bisphosphate + H+  (cytosol)
   Genes: WP_000065863.1 or G423_RS0108310

5. ITP:D-fructose-6-phosphate 1-phosphotransferase
   D-Fructose 6-phosphate + ITP(3-) ⇌ D-Fructose 1,6-bisphosphate + H+ + IDP(3-)  (cytosol)
   Genes: G423_RS0104370

6. D-Fructose-6-phosphate D-erythrose-4-phosphate-lyase, EC 4.1.2.22
   D-Fructose 6-phosphate + phosphate → Acetyl phosphate + D-Erythrose 4-phosphate + H2O  (cytosol)
   Genes: G423_RS0102505

7. UTP:D-Fructose-6-Phosphate 1-Phosphotransferase
   D-Fructose 6-phosphate + UTP → D-Fructose 1,6-bisphosphate + H+ + UDP  (cytosol)
   Genes: G423_RS0104370

8. Alpha-galactosidase (EC 3.2.1.22)
   H2O + mannotriose (beta-1,4) ⇌ D-Galactose + Melibiose  (cytosol)
   Genes: G423_RS0106620 or WP_001122132.1

9. Rhamnulose-1-phosphate aldolase, EC 4.1.2.19
   L-Rhamnulose 1-phosphate ⇌ Dihydroxyacetone phosphate + (S)-lactaldehyde  (cytosol)
   Genes: (G423_RS0106660 or WP_000221976.1) or G423_RS0102505

10. D-Fructose 1-Phosphate D-Glyceraldehyde-3-Phosphate-Lyase, EC 4.1.2.13
   D-Fructose 1-phosphate ⇌ Dihydroxyacetone phosphate + D-Glyceraldehyde  (cytosol)
   Genes: G423_RS0108350

11. Triokinase, EC 2.7.1.28
   ATP + D-Glyceraldehyde → ADP + Glyceraldehyde 3-phosphate + H+  (cytosol)
   Genes: G423_RS0108745 or G423_RS0107035 or G423_RS0109125 or G423_RS0110920 or WP_000869908.1

12. salicylaldehyde:NAD+ oxidoreductase
   H2O + NAD+ + Salicylaldehyde ⇌ 2 H+ + NADH + Salicylic acid, o-Hydroxybenzoic acid  (cytosol)
   Genes: WP_000542450.1 or G423_RS0108645

13. xylose isomerase, EC 5.3.1.5
   D-glucose ⇌ D-Fructose  (cytosol)
   Genes: G423_RS0100055 or QOR44_RS02235

14. Hexokinase (D-Fructose:ATP), EC 2.7.1.1, 2.7.1.4
   ATP + D-Fructose → ADP + D-Fructose 6-phosphate + H+  (cytosol)
   Genes: WP_000164273.1 or G423_RS0103130

15. Ketohexokinase, EC 2.7.1.3
   ATP + D-Fructose → ADP + D-Fructose 1-phosphate + H+  (cytosol)
   Genes: G423_RS0103745

16. UTP:D-Tagatose 6-phosphate 1-phosphotransferase
   D-Tagatose 6-phosphate + UTP ⇌ H+ + D-Tagatose 1,6-biphosphate + UDP  (cytosol)
   Genes: G423_RS0104370

Genes: WP_000065863.1, G423_RS0108310, glpK, G423_RS0110520, G423_RS0102505, G423_RS0108350, G423_RS0107650, WP_000640758.1, WP_000164273.1, G423_RS0103130, G423_RS0104370, G423_RS0103745, WP_001294263.1, G423_RS0103305, G423_RS0103135, G423_RS0106620, WP_001122132.1, G423_RS0106660, WP_000221976.1, WP_000542450.1, G423_RS0108645, G423_RS0108745, G423_RS0107035, G423_RS0109125, G423_RS0110920, WP_000869908.1, G423_RS0100055, QOR44_RS02235